One subsystem of bin13.mdl (vicru93/Community-scale-metabolic-modelling-in-AD), a genome-scale metabolic model of an organism or community that the file does not name: 19 reactions and 31 genes.
The model file names no subsystems; reactions are grouped by the subsystem or pathway that their identifiers have in BiGG, VMH, KEGG or MetaCyc, so a group may be only a fragment of its pathway.

1. Acetyl-CoA:L-glutamate N-acetyltransferase, EC 2.3.1.1
   Acetyl-CoA + L-Glutamate -> CoA + H+ + N-Acetyl-L-glutamate  (cytosol)
   Genes: bin13.fa_assembly.RAST.CDS.1913 and bin13.fa_assembly.RAST.CDS.1641_mRNA and bin13.fa_assembly.RAST.CDS.1704 and bin13.fa_assembly.RAST.CDS.1704_mRNA and bin13.fa_assembly.RAST.CDS.1913_mRNA and bin13.fa_assembly.RAST.CDS.466 and bin13.fa_assembly.RAST.CDS.1641 and bin13.fa_assembly.RAST.CDS.466_mRNA

2. 4-Guanidinobutanoate amidinohydrolase, EC 3.5.3.7
   H2O + 4-Guanidinobutanoate <-> Urea + GABA  (cytosol)
   Genes: bin13.fa_assembly.RAST.CDS.1581 and bin13.fa_assembly.RAST.CDS.1581_mRNA

3. L-Arginine amidinohydrolase, EC 3.5.3.1
   H2O + L-Arginine -> Ornithine + Urea  (cytosol)
   Genes: bin13.fa_assembly.RAST.CDS.1949 and bin13.fa_assembly.RAST.CDS.1949_mRNA

4. N2-Acetyl-L-ornithine amidohydrolase, EC 3.5.1.14, 3.5.1.16
   H2O + N-Acetylornithine <-> Acetate + Ornithine  (cytosol)
   Genes: bin13.fa_assembly.RAST.CDS.581_mRNA and bin13.fa_assembly.RAST.CDS.581

5. N-acetyl-L-citrulline amidohydrolase, EC 3.5.1.16
   H2O + N-Acetyl-L-citrulline <-> Acetate + Citrulline  (cytosol)
   Genes: bin13.fa_assembly.RAST.CDS.581_mRNA and bin13.fa_assembly.RAST.CDS.581

6. L-ornithine carboxy-lyase (putrescine-forming), EC 4.1.1.17
   Ornithine + H+ -> CO2 + Putrescine  (cytosol)

7. Carbamoyl-phosphate:L-ornithine carbamoyltransferase, EC 2.1.3.3
   Ornithine + Carbamoylphosphate -> Phosphate + H+ + Citrulline  (cytosol)

8. L-Proline:NADP+ 5-oxidoreductase, EC 1.5.1.2
   NADP + L-Proline <-> NADPH + 2 H+ + 1-Pyrroline-5-carboxylate  (cytosol)
   Genes: bin13.fa_assembly.RAST.CDS.222_mRNA and bin13.fa_assembly.RAST.CDS.222

9. L-Proline:NAD+ 5-oxidoreductase, EC 1.5.1.2
   NAD + L-Proline <-> NADH + 2 H+ + 1-Pyrroline-5-carboxylate  (cytosol)
   Genes: bin13.fa_assembly.RAST.CDS.222_mRNA and bin13.fa_assembly.RAST.CDS.222

10. 4-Aminobutyraldehyde:NAD+ oxidoreductase, EC 1.2.1.3
   H2O + NADP + 4-Aminobutanal -> NADPH + 2 H+ + GABA  (cytosol)
   Genes: bin13.fa_assembly.RAST.CDS.659 and bin13.fa_assembly.RAST.CDS.554 and bin13.fa_assembly.RAST.CDS.865_mRNA and bin13.fa_assembly.RAST.CDS.659_mRNA and bin13.fa_assembly.RAST.CDS.1670_mRNA and bin13.fa_assembly.RAST.CDS.865 and bin13.fa_assembly.RAST.CDS.1670 and bin13.fa_assembly.RAST.CDS.554_mRNA

11. 4-aminobutanal:NAD+ 1-oxidoreductase, EC 1.2.1.-, 1.2.1.3, 1.2.1.19
   H2O + NAD + 4-Aminobutanal -> NADH + 2 H+ + GABA  (cytosol)
   Genes: bin13.fa_assembly.RAST.CDS.659 and bin13.fa_assembly.RAST.CDS.554 and bin13.fa_assembly.RAST.CDS.865_mRNA and bin13.fa_assembly.RAST.CDS.659_mRNA and bin13.fa_assembly.RAST.CDS.1670_mRNA and bin13.fa_assembly.RAST.CDS.865 and bin13.fa_assembly.RAST.CDS.1670 and bin13.fa_assembly.RAST.CDS.554_mRNA

12. 5-Aminopentanoate:lipoate oxidoreductase (cyclizing), EC 1.21.4.1, 1.4.1.12
   5-Aminopentanoate + Lipoate <-> D-Proline + Dihydrolipoate  (cytosol)
   Genes: bin13.fa_assembly.RAST.CDS.459 and bin13.fa_assembly.RAST.CDS.456 and bin13.fa_assembly.RAST.CDS.457

13. proline racemase, EC 5.1.1.4
   L-Proline <-> D-Proline  (cytosol)
   Genes: bin13.fa_assembly.RAST.CDS.455_mRNA and bin13.fa_assembly.RAST.CDS.455

14. rxn05129
   Phosphocreatine -> Phosphate + Creatinine  (cytosol)

15. Creatinine iminohydrolase, EC 3.5.4.1, 3.5.4.21
   H2O + H+ + Creatinine <-> NH3 + N-Methylhydantoin  (cytosol)
   Genes: bin13.fa_assembly.RAST.CDS.1428 and bin13.fa_assembly.RAST.CDS.1428_mRNA

16. ATP:L-glutamate 5-phosphotransferase, EC 2.7.2.11
   ATP + L-Glutamate -> L-Glutamyl 5-phosphate + ADP  (cytosol)

17. L-glutamate-5-semialdehyde:NADP+ 5-oxidoreductase (phosphorylating), EC 1.2.1.41
   NADPH + H+ + L-Glutamyl 5-phosphate -> NADP + Phosphate + L-Glutamate5-semialdehyde  (cytosol)

18. L-glutamate 5-semialdehyde dehydratase (spontaneous)
   L-Glutamate5-semialdehyde -> H2O + H+ + 1-Pyrroline-5-carboxylate  (cytosol)

19. L-Ornithine:2-oxo-acid aminotransferase, EC 2.6.1.13
   L-Glutamate + L-Glutamate5-semialdehyde -> 2-Oxoglutarate + Ornithine  (cytosol)

Genes: bin13.fa_assembly.RAST.CDS.1913, bin13.fa_assembly.RAST.CDS.1641_mRNA, bin13.fa_assembly.RAST.CDS.1704, bin13.fa_assembly.RAST.CDS.1704_mRNA, bin13.fa_assembly.RAST.CDS.1913_mRNA, bin13.fa_assembly.RAST.CDS.466, bin13.fa_assembly.RAST.CDS.1641, bin13.fa_assembly.RAST.CDS.466_mRNA, bin13.fa_assembly.RAST.CDS.1428, bin13.fa_assembly.RAST.CDS.1428_mRNA, bin13.fa_assembly.RAST.CDS.1581, bin13.fa_assembly.RAST.CDS.1581_mRNA, bin13.fa_assembly.RAST.CDS.1949, bin13.fa_assembly.RAST.CDS.1949_mRNA, bin13.fa_assembly.RAST.CDS.222_mRNA, bin13.fa_assembly.RAST.CDS.222, bin13.fa_assembly.RAST.CDS.581_mRNA, bin13.fa_assembly.RAST.CDS.581, bin13.fa_assembly.RAST.CDS.659, bin13.fa_assembly.RAST.CDS.554, bin13.fa_assembly.RAST.CDS.865_mRNA, bin13.fa_assembly.RAST.CDS.659_mRNA, bin13.fa_assembly.RAST.CDS.1670_mRNA, bin13.fa_assembly.RAST.CDS.865, bin13.fa_assembly.RAST.CDS.1670, bin13.fa_assembly.RAST.CDS.554_mRNA, bin13.fa_assembly.RAST.CDS.459, bin13.fa_assembly.RAST.CDS.456, bin13.fa_assembly.RAST.CDS.457, bin13.fa_assembly.RAST.CDS.455_mRNA, bin13.fa_assembly.RAST.CDS.455

Subsystem: Arginine and proline metabolism